superpathway of chorismate metabolism in Clostridium sp. CAG:433
Subsystem of 1262806.0 (lanl/friendlyNets), a genome-scale metabolic model of Clostridium sp. CAG:433. It holds 3 reactions.
The model file names no subsystems; reactions are grouped by the subsystem or pathway that their identifiers have in BiGG, VMH, KEGG or MetaCyc, so a group may be only a fragment of its pathway.

1. 1,4-dihydroxy-2-naphthoate octaprenyltransferase, EC 2.5.1.74
   1-4-Dihydroxy-2-naphthoate + Farnesylfarnesylgeraniol -> 2-Demethylmenaquinol 8 + CO2 + PPi  (cytosol)

2. S-adenosylmethione:2-demthylmenaquinole methyltransferase (menaquinone 8), EC 2.1.1.163
   S-Adenosyl-L-methionine + 2-Demethylmenaquinol 8 -> S-Adenosyl-homocysteine + H+ + Menaquinol 8  (cytosol)

3. 5-demethylubiquinone-8 methyltransferase, EC 2.1.1.64
   S-Adenosyl-L-methionine + 2-Octaprenyl-3-methyl-5-hydroxy-6-methoxy-1,4-benzoquinone -> S-Adenosyl-homocysteine + H+ + Ubiquinol-8  (cytosol)